Transport, Inner Membrane in an organism or community that the file does not name (part 1 of 2)
Subsystem of P1_B4 (Mvgnu/glyclact), a genome-scale metabolic model of an organism or community that the file does not name. It holds 230 reactions and 115 genes.
The model file names no subsystems; reactions are grouped by the subsystem or pathway that their identifiers have in BiGG, VMH, KEGG or MetaCyc, so a group may be only a fragment of its pathway.

reaction | equation | compartment | EC | gene rule | PMID
12DGR140tipp: 1,2 diacylglycerol transport via flipping (periplasm to cytoplasm, n-C14:0) | 1,2-Diacyl-sn-glycerol (ditetradecanoyl, n-C14:0) [periplasm] → 1,2-Diacyl-sn-glycerol (ditetradecanoyl, n-C14:0) [cytosol] | several | - | - | -
12DGR160tipp: 1,2 diacylglycerol transport via flipping (periplasm to cytoplasm, n-C16:0) | 1,2-Diacyl-sn-glycerol (dihexadecanoyl, n-C16:0) [periplasm] → 1,2-Diacyl-sn-glycerol (dihexadecanoyl, n-C16:0) [cytosol] | several | - | - | -
12DGR180tipp: 1,2 diacylglycerol transport via flipping (periplasm to cytoplasm, n-C18:0) | 1,2-Diacyl-sn-glycerol (dioctadecanoyl, n-C18:0) [periplasm] → 1,2-Diacyl-sn-glycerol (dioctadecanoyl, n-C18:0) [cytosol] | several | - | - | -
12DGR181tipp: 1,2 diacylglycerol transport via flipping (periplasm to cytoplasm, n-C18:1) | 1,2-Diacyl-sn-glycerol (dioctadec-11-enoyl, n-C18:1) [periplasm] → 1,2-Diacyl-sn-glycerol (dioctadec-11-enoyl, n-C18:1) [cytosol] | several | - | - | -
13PPDtpp: 1,3-propanediol transporter (facilitated diffusion, periplasm) | 1,3-Propanediol [periplasm] ⇌ 1,3-Propanediol [cytosol] | several | - | - | -
14GLUCANabcpp: 1,4-alpha-D-glucan transport via ABC system (periplasm) | 1,4-alpha-D-glucan [periplasm] + ATP [cytosol] + H2O [cytosol] → 1,4-alpha-D-glucan [cytosol] + ADP [cytosol] + H+ [cytosol] + Phosphate [cytosol] | several | - | PKLBCIOL_03341 | -
25DKGLCNt2rpp: 2 5 diketo D gluconate transport via proton symport  reversible  periplasm | 2,5-diketo-D-gluconate [periplasm] + H+ [periplasm] → 2,5-diketo-D-gluconate [cytosol] + H+ [cytosol] | several | - | - | -
2AGPA161tipp: 2-Acyl-sn-glycero-3-phosphatidate (n-C16:1) transporter via facilitated diffusion (periplasm) | 2-hexadec-9-enoyl-sn-glycerol 3-phosphate [periplasm] → 2-hexadec-9-enoyl-sn-glycerol 3-phosphate [cytosol] | several | - | PKLBCIOL_04256 | -
2AGPE120tipp: 2-Acyl-sn-glycero-3-phosphoethanolamine (n-C12:0) transporter via facilitated diffusion (periplasm) | 2-Acyl-sn-glycero-3-phosphoethanolamine (n-C12:0) [periplasm] → 2-Acyl-sn-glycero-3-phosphoethanolamine (n-C12:0) [cytosol] | several | - | PKLBCIOL_04256 | -
2AGPE140tipp: 2-Acyl-sn-glycero-3-phosphoethanolamine (n-C14:0) transporter via facilitated diffusion (periplasm) | 2-Acyl-sn-glycero-3-phosphoethanolamine (n-C14:0) [periplasm] → 2-Acyl-sn-glycero-3-phosphoethanolamine (n-C14:0) [cytosol] | several | - | PKLBCIOL_04256 | -
2AGPE141tipp: 2-Acyl-sn-glycero-3-phosphoethanolamine (n-C14:1) transporter via facilitated diffusion (periplasm) | 2-Acyl-sn-glycero-3-phosphoethanolamine (n-C14:1) [periplasm] → 2-Acyl-sn-glycero-3-phosphoethanolamine (n-C14:1) [cytosol] | several | - | PKLBCIOL_04256 | -
2AGPE160tipp: 2-Acyl-sn-glycero-3-phosphoethanolamine (n-C16:0) transporter via facilitated diffusion (periplasm) | 2-Acyl-sn-glycero-3-phosphoethanolamine (n-C16:0) [periplasm] → 2-Acyl-sn-glycero-3-phosphoethanolamine (n-C16:0) [cytosol] | several | - | PKLBCIOL_04256 | -
2AGPE161tipp: 2-Acyl-sn-glycero-3-phosphoethanolamine (n-C16:1) transporter via facilitated diffusion (periplasm) | 2-Acyl-sn-glycero-3-phosphoethanolamine (n-C16:1) [periplasm] → 2-Acyl-sn-glycero-3-phosphoethanolamine (n-C16:1) [cytosol] | several | - | PKLBCIOL_04256 | -
2AGPE180tipp: 2-Acyl-sn-glycero-3-phosphoethanolamine (n-C18:0) transporter via facilitated diffusion (periplasm) | 2-Acyl-sn-glycero-3-phosphoethanolamine (n-C18:0) [periplasm] → 2-Acyl-sn-glycero-3-phosphoethanolamine (n-C18:0) [cytosol] | several | - | PKLBCIOL_04256 | -
2AGPE181tipp: 2-Acyl-sn-glycero-3-phosphoethanolamine (n-C18:1) transporter via facilitated diffusion (periplasm) | 2-Acyl-sn-glycero-3-phosphoethanolamine (n-C18:1) [periplasm] → 2-Acyl-sn-glycero-3-phosphoethanolamine (n-C18:1) [cytosol] | several | - | PKLBCIOL_04256 | -
2AGPG120tipp: 2-Acyl-sn-glycero-3-phosphoglycerol (n-C12:0) transporter via facilitated diffusion (periplasm) | 2-Acyl-sn-glycero-3-phosphoglycerol (n-C12:0) [periplasm] → 2-Acyl-sn-glycero-3-phosphoglycerol (n-C12:0) [cytosol] | several | - | PKLBCIOL_04256 | -
2AGPG140tipp: 2-Acyl-sn-glycero-3-phosphoglycerol (n-C14:0) transporter via facilitated diffusion (periplasm) | 2-Acyl-sn-glycero-3-phosphoglycerol (n-C14:0) [periplasm] → 2-Acyl-sn-glycero-3-phosphoglycerol (n-C14:0) [cytosol] | several | - | PKLBCIOL_04256 | -
2AGPG141tipp: 2-Acyl-sn-glycero-3-phosphoglycerol (n-C14:1) transporter via facilitated diffusion (periplasm) | 2-Acyl-sn-glycero-3-phosphoglycerol (n-C14:1) [periplasm] → 2-Acyl-sn-glycero-3-phosphoglycerol (n-C14:1) [cytosol] | several | - | PKLBCIOL_04256 | -
2AGPG160tipp: 2-Acyl-sn-glycero-3-phosphoglycerol (n-C16:0) transporter via facilitated diffusion (periplasm) | 2-Acyl-sn-glycero-3-phosphoglycerol (n-C16:0) [periplasm] → 2-Acyl-sn-glycero-3-phosphoglycerol (n-C16:0) [cytosol] | several | - | PKLBCIOL_04256 | -
2AGPG161tipp: 2-Acyl-sn-glycero-3-phosphoglycerol (n-C16:1) transporter via facilitated diffusion (periplasm) | 2-Acyl-sn-glycero-3-phosphoglycerol (n-C16:1) [periplasm] → 2-Acyl-sn-glycero-3-phosphoglycerol (n-C16:1) [cytosol] | several | - | PKLBCIOL_04256 | -
2AGPG180tipp: 2-Acyl-sn-glycero-3-phosphoglycerol (n-C18:0) transporter via facilitated diffusion (periplasm) | 2-Acyl-sn-glycero-3-phosphoglycerol (n-C18:0) [periplasm] → 2-Acyl-sn-glycero-3-phosphoglycerol (n-C18:0) [cytosol] | several | - | PKLBCIOL_04256 | -
2AGPG181tipp: 2-Acyl-sn-glycero-3-phosphoglycerol (n-C18:1) transporter via facilitated diffusion (periplasm) | 2-Acyl-sn-glycero-3-phosphoglycerol (n-C18:1) [periplasm] → 2-Acyl-sn-glycero-3-phosphoglycerol (n-C18:1) [cytosol] | several | - | PKLBCIOL_04256 | -
2OBUTt2ipp: 2-oxobutanoate transport out via proton symport (periplasm) | 2-Oxobutanoate [periplasm] + H+ [periplasm] → 2-Oxobutanoate [cytosol] + H+ [cytosol] | several | - | - | -
2PGt6pp: D Glycerate 2 phosphate phosphate antiporter periplasm | D-Glycerate 2-phosphate [periplasm] + Phosphate [cytosol] → D-Glycerate 2-phosphate [cytosol] + Phosphate [periplasm] | several | - | PKLBCIOL_01896 | -
3PGt6pp: 3 Phospho D glycerate phosphate antiporter periplasm | 3-Phospho-D-glycerate [periplasm] + Phosphate [cytosol] → 3-Phospho-D-glycerate [cytosol] + Phosphate [periplasm] | several | - | PKLBCIOL_01896 | -
4HOXPACt2pp_1: 4 hydroxyphenylacetate transport in via proton symport periplasm | 4 Hydroxyphenylacetic acid C8H8O3 [periplasm] + H+ [periplasm] → 4 Hydroxyphenylacetic acid C8H8O3 [cytosol] + H+ [cytosol] | several | - | - | -
ACACt2pp: Acetoacetate transport via proton symport  (periplasm) | Acetoacetate [periplasm] + H+ [periplasm] → Acetoacetate [cytosol] + H+ [cytosol] | several | - | PKLBCIOL_02043 | -
ACNAMt2pp: N-acetylneuraminate proton symport (periplasm) | N-Acetylneuraminate [periplasm] + H+ [periplasm] → N-Acetylneuraminate [cytosol] + H+ [cytosol] | several | - | PKLBCIOL_03876 | -
ACONCt4pp: Citrate transport via sodium symport  periplasm | Cis-Aconitate [periplasm] + Sodium [periplasm] → Cis-Aconitate [cytosol] + Sodium [cytosol] | several | - | PKLBCIOL_02646 | -
ACSERtpp: O-Acetyl-L-serine export via facilitated transport | O-Acetyl-L-serine [cytosol] → O-Acetyl-L-serine [periplasm] | several | - | PKLBCIOL_03753 or PKLBCIOL_04176 or PKLBCIOL_04456 or PKLBCIOL_06585 | -
ACt2rpp: Acetate reversible transport via proton symport (periplasm) | Acetate [periplasm] + H+ [periplasm] → Acetate [cytosol] + H+ [cytosol] | several | - | PKLBCIOL_02870 | -
ADEt2rpp: Adenine transport via proton symport (reversible) (periplasm) | Adenine [periplasm] + H+ [periplasm] → Adenine [cytosol] + H+ [cytosol] | several | - | PKLBCIOL_05114 | -
ADNt2pp: Adenosine transport in via proton symport (periplasm) | Adenosine [periplasm] + H+ [periplasm] → Adenosine [cytosol] + H+ [cytosol] | several | - | PKLBCIOL_01714 | -
AEPabcpp: AEP transport via ABC system periplasm | 2-Aminoethylphosphonate [periplasm] + ATP [cytosol] + H2O [cytosol] → 2-Aminoethylphosphonate [cytosol] + ADP [cytosol] + H+ [cytosol] + Phosphate [cytosol] | several | - | PKLBCIOL_01529 and PKLBCIOL_03237 and PKLBCIOL_03239 | -
AKGt2rpp: 2-oxoglutarate reversible transport via symport (periplasm) | 2-Oxoglutarate [periplasm] + H+ [periplasm] → 2-Oxoglutarate [cytosol] + H+ [cytosol] | several | - | PKLBCIOL_02643 | -
ALAALAabcpp: D-alanyl-D-alanine (DalaDala) transport via ABC system (periplasm) | D-Alanyl-D-alanine [periplasm] + ATP [cytosol] + H2O [cytosol] → ADP [cytosol] + D-Alanyl-D-alanine [cytosol] + H+ [cytosol] + Phosphate [cytosol] | several | - | PKLBCIOL_05856 or PKLBCIOL_05857 or (PKLBCIOL_02631 and PKLBCIOL_05856) or (PKLBCIOL_03435 and PKLBCIOL_04689) or (PKLBCIOL_05856 and PKLBCIOL_05857) or (PKLBCIOL_02630 and PKLBCIOL_02631 and PKLBCIOL_03435) or (PKLBCIOL_02631 and PKLBCIOL_03435 and PKLBCIOL_05856) or (PKLBCIOL_02630 and PKLBCIOL_02631 and PKLBCIOL_03435 and PKLBCIOL_03436) | -
ALAabcpp: L-alanine transport via ABC system (periplasm) | L-Alanine [periplasm] + ATP [cytosol] + H2O [cytosol] → ADP [cytosol] + L-Alanine [cytosol] + H+ [cytosol] + Phosphate [cytosol] | several | - | PKLBCIOL_03741 or (PKLBCIOL_03739 and PKLBCIOL_03741) | -
ALAt2pp: L-alanine transport in via proton symport (periplasm) | L-Alanine [periplasm] + H+ [periplasm] → L-Alanine [cytosol] + H+ [cytosol] | several | - | PKLBCIOL_04549 | -
ALLabcpp: D-allose transport via ABC system (periplasm) | D-Allose [periplasm] + ATP [cytosol] + H2O [cytosol] → ADP [cytosol] + D-Allose [cytosol] + H+ [cytosol] + Phosphate [cytosol] | several | - | PKLBCIOL_00971 | -
ARGabcpp: L-arginine transport via ABC system (periplasm) | L-Arginine [periplasm] + ATP [cytosol] + H2O [cytosol] → ADP [cytosol] + L-Arginine [cytosol] + H+ [cytosol] + Phosphate [cytosol] | several | 3.6.3.21 | PKLBCIOL_02882 | -
ARGORNt7pp: Arginine/ornithine antiporter (periplasm) | L-Arginine [periplasm] + Ornithine [cytosol] ⇌ L-Arginine [cytosol] + Ornithine [periplasm] | several | - | PKLBCIOL_00253 | -
ORNabcpp: Ornithine transport via ABC system (periplasm) | ATP [cytosol] + H2O [cytosol] + Ornithine [periplasm] → ADP [cytosol] + H+ [cytosol] + Ornithine [cytosol] + Phosphate [cytosol] | several | 3.6.3.21 | PKLBCIOL_05368 | -
ASO3t4pp: Arsenite transporter via sodium antiport (periplasm) | Arsenite [cytosol] + Sodium [periplasm] → Arsenite [periplasm] + Sodium [cytosol] | several | - | PKLBCIOL_03759 | -
ASPt2_3pp: L-asparate transport via proton symport (3 H) (periplasm) | L-Aspartate [periplasm] + 3 H+ [periplasm] → L-Aspartate [cytosol] + 3 H+ [cytosol] | several | - | PKLBCIOL_05387 | -
ASPt2pp: L-aspartate transport in via proton symport (periplasm) | L-Aspartate [periplasm] + H+ [periplasm] → L-Aspartate [cytosol] + H+ [cytosol] | several | - | PKLBCIOL_03977 | -
BALAt2pp: Beta-alanine transport in via proton symport (periplasm) | Beta-Alanine [periplasm] + H+ [periplasm] → Beta-Alanine [cytosol] + H+ [cytosol] | several | - | PKLBCIOL_04549 | -
BHBtpp: Transport of (r)-3-hydroxybutanoate [extraorganism-cytosol](passive) | (R)-3-Hydroxybutanoate [periplasm] + H+ [periplasm] → (R)-3-Hydroxybutanoate [cytosol] + H+ [cytosol] | several | - | PKLBCIOL_00193 | -
RHA40tpp: R 3 Hydroxy acid transport diffusion C40   periplasm | (R)-3-Hydroxybutanoate [periplasm] ⇌ (R)-3-Hydroxybutanoate [cytosol] | several | - | - | -
BTOHt2rpp: Butanol transport via proton symport (periplasm) | Butanol [periplasm] + H+ [periplasm] → Butanol [cytosol] + H+ [cytosol] | several | - | - | -
BUTSO3abcpp: Butanesulfonate transport via ABC system (periplasm) | ATP [cytosol] + Butanesulfonate [periplasm] + H2O [cytosol] → ADP [cytosol] + Butanesulfonate [cytosol] + H+ [cytosol] + Phosphate [cytosol] | several | - | PKLBCIOL_01816 or PKLBCIOL_05733 | -
BUTt2rpp: Butyrate transport via proton symport, reversible (periplasm) | Butyrate (n-C4:0) [periplasm] + H+ [periplasm] → Butyrate (n-C4:0) [cytosol] + H+ [cytosol] | several | - | PKLBCIOL_02043 | -
BZALCt2pp: Benzyl alcohol transport in via proton symport (periplasm) | Benzyl alcohol [periplasm] + H+ [periplasm] → Benzyl alcohol [cytosol] + H+ [cytosol] | several | - | - | -
BZALt2pp: Benzaldehyde transport in via proton symport (periplasm) | Benzaldehyde [periplasm] + H+ [periplasm] → Benzaldehyde [cytosol] + H+ [cytosol] | several | - | - | -
BZt1pp: Benzoate transport in via proton symport (periplasm) | Benzoate [periplasm] + H+ [periplasm] → Benzoate [cytosol] + H+ [cytosol] | several | - | PKLBCIOL_05364 | -
CD2t4pp: Cadmium (Cd+2) transport out via proton antiport (periplasm) | Cadmium [cytosol] + H+ [periplasm] + Potassium [periplasm] → Cadmium [periplasm] + H+ [cytosol] + Potassium [cytosol] | several | - | PKLBCIOL_02314 or PKLBCIOL_06019 or (PKLBCIOL_00411 and PKLBCIOL_02314) or (PKLBCIOL_00411 and PKLBCIOL_06019) | -
CGLYabcpp: L-Cysteinylglycine (Cys-Gly) transport via ABC system (periplasm) | ATP [cytosol] + Cys Gly [periplasm] + H2O [cytosol] → ADP [cytosol] + Cys Gly [cytosol] + H+ [cytosol] + Phosphate [cytosol] | several | - | PKLBCIOL_05857 or (PKLBCIOL_03435 and PKLBCIOL_04689) or (PKLBCIOL_05856 and PKLBCIOL_05857) or (PKLBCIOL_02630 and PKLBCIOL_02631 and PKLBCIOL_03435) or (PKLBCIOL_02631 and PKLBCIOL_03435 and PKLBCIOL_05856) or (PKLBCIOL_02630 and PKLBCIOL_02631 and PKLBCIOL_03435 and PKLBCIOL_03436) | -
CITt4pp_1: Citrate transport via sodium symport  periplasm | Citrate [periplasm] + Sodium [periplasm] → Citrate [cytosol] + Sodium [cytosol] | several | - | PKLBCIOL_02646 | -
CO2tpp: CO2 transporter via diffusion (periplasm) | CO2 [periplasm] ⇌ CO2 [cytosol] | several | - | none (spontaneous) | -
COBALTt4pp: Cobalt transport out via proton antiporter (periplasm) | Co2+ [cytosol] + H+ [periplasm] + Potassium [periplasm] → Co2+ [periplasm] + H+ [cytosol] + Potassium [cytosol] | several | - | PKLBCIOL_02314 or PKLBCIOL_06019 or (PKLBCIOL_00411 and PKLBCIOL_02314) or (PKLBCIOL_00411 and PKLBCIOL_06019) | -
CUabcpp: Copper transport via ABC system (periplasm) | ATP [cytosol] + Copper [periplasm] + H2O [cytosol] → ADP [cytosol] + Copper [cytosol] + H+ [cytosol] + Phosphate [cytosol] | several | 3.6.3.4 | PKLBCIOL_03646 | -
CYANt2pp: Cyanate transport via proton symport  periplasm | Hydrogen cyanide [periplasm] + H+ [periplasm] → Hydrogen cyanide [cytosol] + H+ [cytosol] | several | - | PKLBCIOL_02907 | -
CYNTt2pp: Cyanate transport via proton symport (periplasm) | Cyanate [periplasm] + H+ [periplasm] → Cyanate [cytosol] + H+ [cytosol] | several | - | - | -
CYTDt2pp: Cytidine transport in via proton symport (periplasm) | Cytidine [periplasm] + H+ [periplasm] → Cytidine [cytosol] + H+ [cytosol] | several | - | PKLBCIOL_01714 | -
DADNt2pp: Deoxyadenosine transport in via proton symport (periplasm) | Deoxyadenosine [periplasm] + H+ [periplasm] → Deoxyadenosine [cytosol] + H+ [cytosol] | several | - | PKLBCIOL_01714 | -
DALAt2pp: D-alanine transport in via proton symport (periplasm) | D-Alanine [periplasm] + H+ [periplasm] → D-Alanine [cytosol] + H+ [cytosol] | several | - | PKLBCIOL_04549 | -
DAPabcpp: M-diaminopimelic acid ABC transport (periplasm) | Meso-2,6-Diaminoheptanedioate [periplasm] + ATP [cytosol] + H2O [cytosol] → Meso-2,6-Diaminoheptanedioate [cytosol] + ADP [cytosol] + H+ [cytosol] + Phosphate [cytosol] | several | - | PKLBCIOL_05368 | -
DCYTt2pp: Deoxycytidine transport in via proton symport (periplasm) | Deoxycytidine [periplasm] + H+ [periplasm] → Deoxycytidine [cytosol] + H+ [cytosol] | several | - | PKLBCIOL_01714 | -
DSERt2pp: D-serine transport in via proton symport (periplasm) | H+ [periplasm] + D-Serine [periplasm] → H+ [cytosol] + D-Serine [cytosol] | several | - | PKLBCIOL_04549 | -
DURIt2pp: Deoxyuridine transport in via proton symport (periplasm) | Deoxyuridine [periplasm] + H+ [periplasm] → Deoxyuridine [cytosol] + H+ [cytosol] | several | - | PKLBCIOL_01714 | -
D_LACt2pp: D-lactate transport via proton symport (periplasm) | H+ [periplasm] + D-Lactate [periplasm] → H+ [cytosol] + D-Lactate [cytosol] | several | - | PKLBCIOL_01865 | -
ETHSO3abcpp: Ethanesulfonate transport via ABC system (periplasm) | ATP [cytosol] + Ethanesulfonate [periplasm] + H2O [cytosol] → ADP [cytosol] + Ethanesulfonate [cytosol] + H+ [cytosol] + Phosphate [cytosol] | several | - | PKLBCIOL_01816 or PKLBCIOL_05733 | -
ETOHtrpp: Ethanol reversible transport via diffusion (periplasm) | Ethanol [periplasm] ⇌ Ethanol [cytosol] | several | - | none (spontaneous) | -
FACOAL40It2pp: Fatty-acid--CoA ligase (isobutanoate transport via vectoral Co-A coupling) | ATP [cytosol] + CoA [cytosol] + H+ [periplasm] + Isobutyrate [periplasm] → AMP [cytosol] + H+ [cytosol] + Isobutyryl-CoA [cytosol] + Diphosphate [cytosol] | several | - | - | -
FACOAL50It2pp: Fatty-acid--CoA ligase (isovalerate transport via vectoral Co-A coupling) | 3-Methylbutanoic acid [periplasm] + ATP [cytosol] + CoA [cytosol] + H+ [periplasm] → AMP [cytosol] + H+ [cytosol] + Isovaleryl-CoA [cytosol] + Diphosphate [cytosol] | several | - | - | -
FACOAL50t2pp: Fatty-acid--CoA ligase (pentanoate / valerate transport via vectoral Co-A coupling) | ATP [cytosol] + CoA [cytosol] + H+ [periplasm] + Pentanoate [periplasm] → AMP [cytosol] + H+ [cytosol] + Diphosphate [cytosol] + Pentanoyl-CoA [cytosol] | several | - | - | -
FADt: FAD transporter, periplasm | FAD [cytosol] → FAD [periplasm] | several | - | PKLBCIOL_03103 | -
FALDtpp: Formaldehyde transport via diffusion (periplasm) | Formaldehyde [periplasm] ⇌ Formaldehyde [cytosol] | several | - | none (spontaneous) | -
FBACabcpp: Ferribactin  ABC system  cytoplasm to periplasm | ATP [cytosol] + Ferribactin Pputida KT2440 specific [cytosol] + H2O [cytosol] → ADP [cytosol] + Ferribactin Pputida KT2440 specific [periplasm] + H+ [cytosol] + Phosphate [cytosol] | several | - | - | -
FE3Gabcpp: Iron (III) transport via ABC system (GTP) (periplasm) | Iron (Fe3+) [periplasm] + GTP [cytosol] + H2O [cytosol] → Iron (Fe3+) [cytosol] + GDP [cytosol] + H+ [cytosol] + Phosphate [cytosol] | several | - | PKLBCIOL_04051 | -
FEENTER2tpp: Enterochelin transport2 via ABC system periplasm | ATP [cytosol] + Enterochelin [cytosol] + H2O [cytosol] → ADP [cytosol] + Enterochelin [periplasm] + H+ [cytosol] + Phosphate [cytosol] | several | - | PKLBCIOL_02795 | -
FEENTERtpp: Enterochelin transport (secretion) | Enterochelin [cytosol] + H+ [periplasm] → Enterochelin [periplasm] + H+ [cytosol] | several | - | PKLBCIOL_01532 or PKLBCIOL_01594 | -
FMNt: FMN transporter, periplasm | FMN C17H19N4O9P [cytosol] → FMN C17H19N4O9P [periplasm] | several | - | PKLBCIOL_03103 | -
FORtppi: Formate transport via diffusion (cytoplasm to periplasm) | Formate [cytosol] → Formate [periplasm] | several | - | - | -
OXFOt4pp: Oxalate:Formate antiporter (periplasm) | Formate [cytosol] + Oxalate [periplasm] ⇌ Formate [periplasm] + Oxalate [cytosol] | several | - | PKLBCIOL_00319 | -
FUMt2_3pp: Fumarate transport via proton symport (3 H) (periplasm) | Fumarate [periplasm] + 3 H+ [periplasm] → Fumarate [cytosol] + 3 H+ [cytosol] | several | - | PKLBCIOL_05387 | -
SUCFUMtpp: Succinate:fumarate antiporter (periplasm) | Fumarate [periplasm] + Succinate [cytosol] ⇌ Fumarate [cytosol] + Succinate [periplasm] | several | - | PKLBCIOL_05387 | -
SUCCt1pp: Succinate transport via diffusion in (periplasm) | Succinate [periplasm] ⇌ Succinate [cytosol] | several | - | - | -
SUCCt2_2pp: Succinate transport via proton symport (2 H) (periplasm) | 2 H+ [periplasm] + Succinate [periplasm] → 2 H+ [cytosol] + Succinate [cytosol] | several | - | PKLBCIOL_01853 or PKLBCIOL_02870 | -
SUCCt2_3pp: Succintate transport via proton symport (3 H) (periplasm) | 3 H+ [periplasm] + Succinate [periplasm] → 3 H+ [cytosol] + Succinate [cytosol] | several | - | PKLBCIOL_05387 | -
G3PCabcpp: Sn-glycerol-3-phosphocholine transport via ABC system (periplasm) | ATP [cytosol] + Sn-Glycero-3-phosphocholine [periplasm] + H2O [cytosol] → ADP [cytosol] + Sn-Glycero-3-phosphocholine [cytosol] + H+ [cytosol] + Phosphate [cytosol] | several | - | PKLBCIOL_03341 | -
G3PEabcpp: Sn-glycerol-3-phosphoethanolamine transport via ABC system (periplasm) | ATP [cytosol] + Sn-Glycero-3-phosphoethanolamine [periplasm] + H2O [cytosol] → ADP [cytosol] + Sn-Glycero-3-phosphoethanolamine [cytosol] + H+ [cytosol] + Phosphate [cytosol] | several | - | PKLBCIOL_03341 | -
G3PGabcpp: Sn-glycerol-3-phosphoglycerol transport via ABC system (periplasm) | ATP [cytosol] + Glycerophosphoglycerol [periplasm] + H2O [cytosol] → ADP [cytosol] + Glycerophosphoglycerol [cytosol] + H+ [cytosol] + Phosphate [cytosol] | several | - | PKLBCIOL_03341 | -
G3PIabcpp: Sn-glycerol-3-phosphoethanolamine transport via ABC system (periplasm) | ATP [cytosol] + Sn-Glycero-3-phospho-1-inositol [periplasm] + H2O [cytosol] → ADP [cytosol] + Sn-Glycero-3-phospho-1-inositol [cytosol] + H+ [cytosol] + Phosphate [cytosol] | several | - | PKLBCIOL_03341 | -
G3PSabcpp: Sn-glycerol-3-phosphoserine transport via ABC system (periplasm) | ATP [cytosol] + Glycerophosphoserine [periplasm] + H2O [cytosol] → ADP [cytosol] + Glycerophosphoserine [cytosol] + H+ [cytosol] + Phosphate [cytosol] | several | - | PKLBCIOL_03341 | -
GALCTt2rpp: D-galactarte transport via proton symport, reversible (periplasm) | D-Galactarate [periplasm] + H+ [periplasm] → D-Galactarate [cytosol] + H+ [cytosol] | several | - | PKLBCIOL_04590 | -
GALURt2rpp: D-galacturonate transport via proton symport, reversible (periplasm) | D-Galacturonate [periplasm] + H+ [periplasm] → D-Galacturonate [cytosol] + H+ [cytosol] | several | - | - | -
GALabcpp: D-galactose transport via ABC system (periplasm) | ATP [cytosol] + D-Galactose [periplasm] + H2O [cytosol] → ADP [cytosol] + D-Galactose [cytosol] + H+ [cytosol] + Phosphate [cytosol] | several | 3.6.3.17 | PKLBCIOL_00970 or PKLBCIOL_00971 | -
GLCNt2rpp: D-gluconate transport via proton symport, reversible (periplasm) | D-Gluconate [periplasm] + H+ [periplasm] → D-Gluconate [cytosol] + H+ [cytosol] | several | - | PKLBCIOL_00243 | -
GLCRt2rpp: D-glucarate transport via proton symport, reversible (periplasm) | D-Glucarate [periplasm] + H+ [periplasm] → D-Glucarate [cytosol] + H+ [cytosol] | several | - | PKLBCIOL_04590 | -
GLCabcpp: D-glucose transport via ABC system (periplasm) | ATP [cytosol] + D-Glucose [periplasm] + H2O [cytosol] → ADP [cytosol] + D-Glucose [cytosol] + H+ [cytosol] + Phosphate [cytosol] | several | 3.6.3.17 | PKLBCIOL_00970 or PKLBCIOL_03341 | -
GLNabcpp: L-glutamine transport via ABC system (periplasm) | ATP [cytosol] + L-Glutamine [periplasm] + H2O [cytosol] → ADP [cytosol] + L-Glutamine [cytosol] + H+ [cytosol] + Phosphate [cytosol] | several | 3.6.3.21 | PKLBCIOL_02882 or PKLBCIOL_05367 | -
GLUTARt2rpp: Glutarate reversible transport via symport  periplasm | Glutarate [periplasm] + H+ [periplasm] → Glutarate [cytosol] + H+ [cytosol] | several | - | PKLBCIOL_02643 | -
GLUt2rpp: L-glutamate transport via proton symport, reversible (periplasm) | L-Glutamate [periplasm] + H+ [periplasm] → L-Glutamate [cytosol] + H+ [cytosol] | several | - | PKLBCIOL_03304 or PKLBCIOL_03977 | -
GLYC3Pabcpp: Sn-Glycerol 3-phosphate transport via ABC system (periplasm) | ATP [cytosol] + Glycerol 3-phosphate [periplasm] + H2O [cytosol] → ADP [cytosol] + Glycerol 3-phosphate [cytosol] + H+ [cytosol] + Phosphate [cytosol] | several | 3.6.3.20 | PKLBCIOL_03341 | -
GLYC3Pt6pp: Glycerol-3-phosphate : phosphate antiporter (periplasm) | Glycerol 3-phosphate [periplasm] + Phosphate [cytosol] → Glycerol 3-phosphate [cytosol] + Phosphate [periplasm] | several | - | PKLBCIOL_01896 | -
GLYCLTt2rpp: Glycolate transport via proton symport, reversible (periplasm) | Glycolate [periplasm] + H+ [periplasm] → Glycolate [cytosol] + H+ [cytosol] | several | - | PKLBCIOL_01865 | -
GLYCtpp: Glycerol transport via channel (periplasm) | Glycerol [cytosol] ⇌ Glycerol [periplasm] | several | - | none (spontaneous) | -
GUAt2pp: Guanine transport in via proton symport (periplasm) | Guanine [periplasm] + H+ [periplasm] → Guanine [cytosol] + H+ [cytosol] | several | - | PKLBCIOL_05114 | -
GUAtpp: Guanine transport via diffusion (periplasm) | Guanine [periplasm] ⇌ Guanine [cytosol] | several | - | - | -
H2CO3_NAt_syn: Bicarbonate transport (Na/HCO3 cotransport periplasme) | Bicarbonate [periplasm] + Sodium [periplasm] → Bicarbonate [cytosol] + Sodium [cytosol] | several | - | PKLBCIOL_02611 | -
H2Otpp: H2O transport via diffusion (periplasm) | H2O [periplasm] ⇌ H2O [cytosol] | several | - | PKLBCIOL_02379 (can also be spontaneous) | -
HEXt2rpp: Hexanoate transport via proton symport, reversible (periplasm) | H+ [periplasm] + Hexanoate (n-C6:0) [periplasm] → H+ [cytosol] + Hexanoate (n-C6:0) [cytosol] | several | - | PKLBCIOL_02043 | -
HXANt2pp: Hypoxanthine transport in via proton symport (periplasm) | H+ [periplasm] + Hypoxanthine [periplasm] → H+ [cytosol] + Hypoxanthine [cytosol] | several | - | PKLBCIOL_05114 | -
HYXNtpp: Hypoxanthine transport (periplasm) | Hypoxanthine [periplasm] ⇌ Hypoxanthine [cytosol] | several | - | - | -
ICITt4pp: Citrate transport via sodium symport  periplasm | Isocitrate [periplasm] + Sodium [periplasm] → Isocitrate [cytosol] + Sodium [cytosol] | several | - | PKLBCIOL_02646 | -
INSt2pp: Inosine transport in via proton symport (periplasm) | H+ [periplasm] + Inosine [periplasm] → H+ [cytosol] + Inosine [cytosol] | several | - | PKLBCIOL_01714 | -
ISETACabcpp: Isethionate transport via ABC system (periplasm) | ATP [cytosol] + H2O [cytosol] + Isethionic acid [periplasm] → ADP [cytosol] + H+ [cytosol] + Isethionic acid [cytosol] + Phosphate [cytosol] | several | - | PKLBCIOL_01816 or PKLBCIOL_05733 | -
LCTSt3ipp: Lactose transport via proton aniport (periplasm) | H+ [periplasm] + Lactose [cytosol] → H+ [cytosol] + Lactose [periplasm] | several | - | PKLBCIOL_01722 or PKLBCIOL_02683 or PKLBCIOL_04342 | -
LCYSTabcpp: L-cysteate transport via ABC system (periplasm) | L-Cysteate [periplasm] + ATP [cytosol] + H2O [cytosol] → L-Cysteate [cytosol] + ADP [cytosol] + H+ [cytosol] + Phosphate [cytosol] | several | - | PKLBCIOL_05733 | -
L_LACt2rpp: L-lactate reversible transport via proton symport (periplasm) | H+ [periplasm] + L-Lactate [periplasm] → H+ [cytosol] + L-Lactate [cytosol] | several | - | PKLBCIOL_01865 | -
MALTHXabcpp: Maltohexaose transport via ABC system (periplasm) | ATP [cytosol] + H2O [cytosol] + Maltohexaose [periplasm] → ADP [cytosol] + H+ [cytosol] + Maltohexaose [cytosol] + Phosphate [cytosol] | several | - | PKLBCIOL_03341 | -
MALTabcpp: Maltose transport via ABC system (periplasm) | ATP [cytosol] + H2O [cytosol] + Maltose [periplasm] → ADP [cytosol] + H+ [cytosol] + Maltose [cytosol] + Phosphate [cytosol] | several | 3.6.3.19 | PKLBCIOL_03341 | -
MALt2_2pp: Malate transport via proton symport (2 H) (periplasm) | 2 H+ [periplasm] + L-Malate [periplasm] → 2 H+ [cytosol] + L-Malate [cytosol] | several | - | PKLBCIOL_01853 | -
MALt2_3pp: Malate transport via proton symport (3 H) (periplasm) | 3 H+ [periplasm] + L-Malate [periplasm] → 3 H+ [cytosol] + L-Malate [cytosol] | several | - | PKLBCIOL_05387 | -
MEOHtrpp: Methanol reversible transport via diffusion (periplasm) | Methanol [periplasm] ⇌ Methanol [cytosol] | several | - | none (spontaneous) | -
METDabcpp: D-methionine transport via ABC system (periplasm) | ATP [cytosol] + H2O [cytosol] + D-Methionine [periplasm] → ADP [cytosol] + H+ [cytosol] + D-Methionine [cytosol] + Phosphate [cytosol] | several | - | PKLBCIOL_01822 or PKLBCIOL_05032 or (PKLBCIOL_05032 and PKLBCIOL_05479) or (PKLBCIOL_05478 and PKLBCIOL_05479) or (PKLBCIOL_05032 and PKLBCIOL_05477 and PKLBCIOL_05479) | -
MMETt2pp: S-methylmethionine permease (periplasm) | H+ [periplasm] + S-Methyl-L-methionine [periplasm] → H+ [cytosol] + S-Methyl-L-methionine [cytosol] | several | - | - | -